Pathway: Vancomycin resistance - Pandoraea pnomenusa 3kgm
KEGG pathway ppk01502
Organism: Pandoraea pnomenusa 3kgm (Prokaryotes > Bacteria > Betaproteobacteria > Pandoraea)
Derived from the reference map by orthology, which does not show that the pathway is active here.
Class: Human Diseases > Drug resistance: antimicrobial

Vancomycin (VCM) is a glycopeptide antibiotic agent that inhibits the synthesis of peptidolgycan in the production of bacterial cell walls. It is active in most Gram-positive bacteria and acts by binding to the D-Ala-D-Ala C-terminus of pentapeptide, thus blocking the addition of subunits to the peptidoglycan backbone. The resistance to VCM was first described among enterococci in the late 1980s in Europe. Subsequently, vancomycin-resistant enteococci (VRE) have been observed in many countries. The genes encoding resistance are carried on plasmids that can tranfer themselves from cell to cell and on tranponsons that can jump from plamids to the chromosome. Up to now, at least six resistance operon types are characterized, namely VanA, VanB, VanC, VanD, VanE and VanG. The VanA and VanB operons are detected on plasmids or in the chromosome, whereas the rest are found in the chromosome. In addition, Streptomyces, which is non-pathogenic, non-glycopeptide-producing actinomycete, also shows high-level resistance to VCM. In Streptomyces, novel genes (vanK and vanJ) are characterized with no counterparts found in the resistance clusters of pathogenic bacteria. The expression of vancomycin resistance pathway is induced by the VanS-VanR two component system, and D-Ala-D-Lac or D-Ala-D-Ser dipsipeptides are formed in place of D-Ala-D-Ala dipeptide. Thus, VCM cannot bind to pentadepsipeptide[D-Lac] or pentadepsipeptide[D-Ser]. The D-Ala-D-Lac variation shows high levels of resistance to VCM, especially in VanA type, wheras the D-Ala-D-Ser variation shows low levels of resistance. The modified pepidoglycan can interact with cross-linking enzymes (PBPs), thus cell wall is successfully formed.

Genes
- U875_01560: D-alanine--D-alanine ligase [K01921; EC 6.3.2.4]
- U875_13140: alanine racemase [K01775; EC 5.1.1.1]
- U875_01530: UDP-N-acetylmuramoyl-tripeptide--D-alanyl-D-alanine ligase [K01929; EC 6.3.2.10]
- U875_01535: phospho-N-acetylmuramoyl-pentapeptide-transferase [K01000; EC 2.7.8.13]
- U875_01550: UDP-N-acetylglucosamine--N-acetylmuramyl-(pentapeptide) pyrophosphoryl-UDP N-acetylglucosamine transferase [K02563; EC 2.4.1.227]
